One subsystem of 434924.5 (emmamglass/PATHGENN), a genome-scale metabolic model of Coxiella burnetii CbuK_Q154: 9 reactions and 6 genes.
The model file names no subsystems; reactions are grouped by the subsystem or pathway that their identifiers have in BiGG, VMH, KEGG or MetaCyc, so a group may be only a fragment of its pathway.
Gene identifiers with a prefix, such as cbc:CbuK_0527, appear to be sequence matches in KEGG and can belong to other species.

reaction | equation | compartment | EC | gene rule | PMID
glycine oxidase | Glycine => Iminoglycine + 2 H+ | cytosol | 1.4.3.19 | cbc:CbuK_0527 | -
Hydroxymethylpyrimidine Kinase (Phosphorylating) | Toxopyrimidine + ATP <=> ADP + H+ + 4-Amino-5-phosphomethyl-2-methylpyrimidine | cytosol | 2.7.1.49 | cbc:CbuK_0530 | -
Hydroxymethylpyrimidine Phosphokinase | 4-Amino-5-phosphomethyl-2-methylpyrimidine + ATP <=> 4-Amino-2-methyl-5-diphosphomethylpyrimidine + ADP | cytosol | 2.7.4.7 | cbc:CbuK_0530 | -
Tmp-Ppase | 4-Methyl-5--2-phosphoethyl-thiazole + H+ + 4-Amino-2-methyl-5-diphosphomethylpyrimidine <=> Thiamine phosphate + PPi | cytosol | 2.5.1.3 | cbc:CbuK_0530 | -
Rxnqt-4191.D | H2O + Thiamine phosphate => Thiamin + Phosphate + H+ | cytosol | 3.1.3.-, 3.1.3.100, 3.1.3.2 | psuu:Psuf_007680 | -
Thiamin Diphosphate Phosphohydrolase | H2O + TPP <=> Phosphate + H+ + Thiamine phosphate | cytosol | 3.6.1.15 | psuu:Psuf_007680 | -
ATP:thiamin-phosphate phosphotransferase | ATP + Thiamine phosphate => ADP + TPP | cytosol | 2.7.4.16 | cbc:CbuK_1488 | -
ATP:thiamine phosphotransferase | ADP + Thiamine phosphate => ATP + Thiamin | cytosol | 2.7.1.89 | sde:Sde_3408 | -
Hydroxyethylthiazole Kinase | 4-Methyl-5--2-hydroxyethyl-thiazole + ATP <=> ADP + H+ + 4-Methyl-5--2-phosphoethyl-thiazole | cytosol | 2.7.1.50 | arac:E0W69_005520 | -

Genes: cbc:CbuK_0527, cbc:CbuK_0530, arac:E0W69_005520, psuu:Psuf_007680, cbc:CbuK_1488, sde:Sde_3408

Subsystem: Thiamine metabolism